Glyoxylate and dicarboxylate metabolism in Buchnera aphidicola subsp. Baizongia pistaciae (strain Bp)
Subsystem of Path2Models BMID000000141177, a genome-scale metabolic model of Buchnera aphidicola subsp. Baizongia pistaciae (strain Bp). It holds 3 reactions and 3 genes.
The model assigns no subsystems; reactions are grouped by the KEGG pathway of their KEGG reaction, so a group may be only a fragment of its pathway. Arrows are two-way because the pipeline did not curate directions.

reaction | equation | compartment | EC | gene rule | PMID
N-Formyl-L-methionine amidohydrolase | H2O + N-formyl-L-methioninate <=> formate + L-methionine zwitterion | intracellular | 3.5.1.31 | MetaCyc_BU496_MONOMER | -
5,10-Methylenetetrahydrofolate:glycine hydroxymethyltransferase | (6R)-5,10-methylenetetrahydrofolate + H2O + glycine <=> L-serine + (6S)-5,6,7,8-tetrahydrofolate | intracellular | 2.1.2.1 | bbp268 or MetaCyc_BU289_MONOMER | -
L-Serine:glyoxylate aminotransferase | L-serine + glyoxylate <=> glycine + 3-hydroxypyruvate | intracellular | 2.6.1.45 | bbp268 | -

Genes: bbp268, MetaCyc_BU289_MONOMER, MetaCyc_BU496_MONOMER